Histidine metabolism - Listeria monocytogenes Lm60 (serotype 1/2a)
KEGG pathway lmom00340
Organism: Listeria monocytogenes Lm60 (serotype 1/2a) (Prokaryotes > Bacteria > Bacilli > Listeria)
Genes are placed on KEGG's reference pathway by orthology. The organism may not use every step.
Class: Metabolism > Amino acid metabolism

Histidine biosynthesis, PRPP => histidine (module M00026, complete in this genome)
1. 5-Phospho-alpha-D-ribose 1-diphosphate <=> 1-(5-Phospho-D-ribosyl)-ATP. 1-(5-Phospho-D-ribosyl)-ATP + Diphosphate <=> ATP + 5-Phospho-alpha-D-ribose 1-diphosphate (R01071, EC 2.4.2.17). Catalysed by ATP phosphoribosyltransferase: IJ09_07510; ATP phosphoribosyltransferase regulatory subunit: IJ09_07505.
2. 1-(5-Phospho-D-ribosyl)-ATP => Phosphoribosyl-AMP. 1-(5-Phospho-D-ribosyl)-ATP + H2O <=> Phosphoribosyl-AMP + Diphosphate (R04035, EC 3.6.1.31). Catalysed by phosphoribosyl-ATP pyrophosphohydrolase: IJ09_07545.
3. Phosphoribosyl-AMP => 5-(5-Phospho-D-ribosylaminoformimino)-1-(5-phosphoribosyl)-imidazole-4-carboxamide. Phosphoribosyl-AMP + H2O <=> 5-(5-Phospho-D-ribosylaminoformimino)-1-(5-phosphoribosyl)-imidazole-4-carboxamide (R04037, EC 3.5.4.19). Catalysed by phosphoribosyl-AMP cyclohydrolase: IJ09_07540.
4. 5-(5-Phospho-D-ribosylaminoformimino)-1-(5-phosphoribosyl)-imidazole-4-carboxamide <=> N-(5'-Phospho-D-1'-ribulosylformimino)-5-amino-1-(5''-phospho-D-ribosyl)-4-imidazolecarboxamide (R04640, EC 5.3.1.16). Catalysed by phosphoribosylformimino-5-aminoimidazole carboxamide ribotide isomerase: IJ09_07530.
5. N-(5'-Phospho-D-1'-ribulosylformimino)-5-amino-1-(5''-phospho-D-ribosyl)-4-imidazolecarboxamide => D-erythro-1-(Imidazol-4-yl)glycerol 3-phosphate. N-(5'-Phospho-D-1'-ribulosylformimino)-5-amino-1-(5''-phospho-D-ribosyl)-4-imidazolecarboxamide + L-Glutamine <=> D-erythro-1-(Imidazol-4-yl)glycerol 3-phosphate + 1-(5'-Phosphoribosyl)-5-amino-4-imidazolecarboxamide + L-Glutamate (R04558, EC 4.3.2.10). Catalysed by imidazole glycerol-phosphate synthase subunit HisF: IJ09_07535; imidazole glycerol-phosphate synthase subunit HisH: hisH (IJ09_07525).
6. D-erythro-1-(Imidazol-4-yl)glycerol 3-phosphate => 3-(Imidazol-4-yl)-2-oxopropyl phosphate. D-erythro-1-(Imidazol-4-yl)glycerol 3-phosphate <=> 3-(Imidazol-4-yl)-2-oxopropyl phosphate + H2O (R03457, EC 4.2.1.19). Catalysed by imidazoleglycerol-phosphate dehydratase: hisB (IJ09_07520).
7. 3-(Imidazol-4-yl)-2-oxopropyl phosphate <=> L-Histidinol phosphate. L-Histidinol phosphate + 2-Oxoglutarate <=> 3-(Imidazol-4-yl)-2-oxopropyl phosphate + L-Glutamate (R03243, EC 2.6.1.9). Catalysed by histidinol-phosphate aminotransferase: IJ09_00205.
8. L-Histidinol phosphate => L-Histidinol. L-Histidinol phosphate + H2O <=> L-Histidinol + Orthophosphate (R03013, EC 3.1.3.15). Catalysed by histidinol-phosphatase (PHP family): IJ09_07500.
9. L-Histidinol => L-Histidinal. L-Histidinol + NAD+ <=> L-Histidinal + NADH + H+ (R03012, EC 1.1.1.23). Catalysed by histidinol dehydrogenase: IJ09_07515.
10. L-Histidinal => L-Histidine. L-Histidinal + H2O + NAD+ <=> L-Histidine + NADH + H+ (R01163, EC 1.1.1.23). Catalysed by histidinol dehydrogenase: IJ09_07515.

Modules complete in this genome
- Histidine biosynthesis, PRPP => histidine (M00026)
